AGORA2 Bacillus cereus BAG2O 3: O-glycan degradation
Organism: Bacillus cereus BAG2O 3
5 reactions and 4 genes.

reaction | equation | compartment | EC | gene rule | PMID
GD1b synthase | CMP-N-acetyl-beta-neuraminate(2-) + ganglioside GM1 <=> CMP + GD1b + H+ | cytosol | - | ICS_RS06960 | -
GD2 synthase | N-Acetyl-D-galactosaminyl-1,4-beta-N-acetylneuraminyl-2,3-alpha-D- galactosyl-1,4-beta-D-glucosylceramide + CMP-N-acetyl-beta-neuraminate(2-) <=> CMP + GD2 + H+ | cytosol | - | ICS_RS06960 | -
GQ1 synthase | CMP-N-acetyl-beta-neuraminate(2-) + GT1a <=> CMP + GQ1 + H+ | cytosol | - | ICS_RS06960 | -
GT1b synthase | CMP-N-acetyl-beta-neuraminate(2-) + N-acetylneuraminosyl-D-galactosyl-N-acetyl-D-galactosaminyl-(N-acetylneuraminosyl)-D-galactosyl-D-glucosylceramide dianion <=> CMP + GT1b + H+ | cytosol | - | ICS_RS06960 | -
Sialidase, Cytosol (Neu2) | GT1b + H2O => N-acetylneuraminate + GD1b | cytosol | - | ICS_RS09260 or ICS_RS23020 or WP_016086663.1 | -